blankName (SysBioChalmers/Yarrowia_Multifactor): Pyruvate metabolism
Organism: Yarrowia lipolytica CLIB122
20 reactions and 15 genes.

reaction | equation | compartment | EC | gene rule | PMID
554: hydroxyacylglutathione hydrolase | H2O [mitochondrion] + (R)-S-lactoylglutathione [mitochondrion] + 0.0132479 prot_Q6CA02 [cytoplasm] -> H+_p+1 [mitochondrion] + (R)-lactate [mitochondrion] + glutathione [mitochondrion] | several | - | YALI0D06974g | -
2: (R)-lactate:ferricytochrome-c 2-oxidoreductase | 2 ferricytochrome c [mitochondrion] + (R)-lactate [mitochondrion] + 0.279788 prot_Q6C773 [cytoplasm] + 0.0536421 prot_Q6C9Q0 [cytoplasm] -> 2 ferrocytochrome c [mitochondrion] + pyruvate [mitochondrion] | several | - | YALI0E03212g and YALI0D09273g | -
718: malic enzyme (NAD) | NAD [mitochondrion] + (S)-malate [mitochondrion] + 0.143144 prot_Q6C5F0 [cytoplasm] -> NADH [mitochondrion] + carbon dioxide [mitochondrion] + pyruvate [mitochondrion] | several | - | YALI0E18634g | -
103: acetyl-CoA C-acetyltransferase | 2 acetyl-CoA + 0.907568 prot_Q6CFB6 -> acetoacetyl-CoA + coenzyme A | cytoplasm | - | YALI0B08536g | -
103_REV: acetyl-CoA C-acetyltransferase (reversible) | acetoacetyl-CoA + coenzyme A + 2.24761e-06 prot_Q6CFB6 -> 2 acetyl-CoA | cytoplasm | - | YALI0B08536g | -
104: acetyl-CoA C-acetyltransferase | 2 acetyl-CoA [mitochondrion] + 4.09805 prot_Q6L8K7 [cytoplasm] -> acetoacetyl-CoA [mitochondrion] + coenzyme A [mitochondrion] | several | - | YALI0E11099g | -
104_REV: acetyl-CoA C-acetyltransferase (reversible) | acetoacetyl-CoA [mitochondrion] + coenzyme A [mitochondrion] + 2.29761e-06 prot_Q6L8K7 [cytoplasm] -> 2 acetyl-CoA [mitochondrion] | several | - | YALI0E11099g | -
111: acetyl-CoA hydrolase | H2O [mitochondrion] + acetyl-CoA [mitochondrion] + 2.22111 prot_Q6C3Z9 [cytoplasm] -> acetate [mitochondrion] + H+_p+1 [mitochondrion] + coenzyme A [mitochondrion] | several | - | YALI0E30965g | -
1_EXP_1: (R)-lactate:ferricytochrome-c 2-oxidoreductase | (R)-lactate [cytoplasm] + 2 ferricytochrome c [mitochondrion] + 0.279788 prot_Q6C773 [cytoplasm] + 0.0536421 prot_Q6C9Q0 [cytoplasm] -> 2 ferrocytochrome c [mitochondrion] + pyruvate [cytoplasm] | several | - | YALI0D09273g and YALI0E03212g | -
959: pyruvate decarboxylase | H+_p+1 + pyruvate + 0.0841787 prot_Q6C9L5 -> acetaldehyde + carbon dioxide | cytoplasm | - | YALI0D10131g | -
1_EXP_2: (R)-lactate:ferricytochrome-c 2-oxidoreductase | (R)-lactate [cytoplasm] + 2 ferricytochrome c [mitochondrion] + 3.59864 prot_Q6CCU5 [cytoplasm] -> 2 ferrocytochrome c [mitochondrion] + pyruvate [cytoplasm] | several | - | YALI0C06446g | -
4: (S)-lactate:ferricytochrome-c 2-oxidoreductase | 2 ferricytochrome c [mitochondrion] + (S)-lactate [cytoplasm] + 0.279788 prot_Q6C773 [cytoplasm] + 0.0536421 prot_Q6C9Q0 [cytoplasm] -> 2 ferrocytochrome c [mitochondrion] + pyruvate [cytoplasm] | several | - | YALI0E03212g and YALI0D09273g | -
553: hydroxyacylglutathione hydrolase | H2O + (R)-S-lactoylglutathione + 0.0132479 prot_Q6CA02 -> (R)-lactate + H+_p+1 + glutathione | cytoplasm | - | YALI0D06974g | -
688_EXP_1: L-lactaldehyde:NADP+ 1-oxidoreductase | H+_p+1 + methylglyoxal + NADPH + 0.247413 prot_Q6C9X2 -> NADP(+) + (S)-lactaldehyde | cytoplasm | - | YALI0D07634g | -
696: lactaldehyde dehydrogenase | NAD + H2O + (S)-lactaldehyde + 0.826397 prot_standard -> 2 H+_p+1 + NADH + (S)-lactate | cytoplasm | - | - | -
688_EXP_2: L-lactaldehyde:NADP+ 1-oxidoreductase | H+_p+1 + methylglyoxal + NADPH + 1.19149 prot_Q6C9Z8 -> NADP(+) + (S)-lactaldehyde | cytoplasm | - | YALI0D07062g | -
688_EXP_3: L-lactaldehyde:NADP+ 1-oxidoreductase | H+_p+1 + methylglyoxal + NADPH + 1.75037 prot_Q6C9C1 -> NADP(+) + (S)-lactaldehyde | cytoplasm | - | YALI0D12386g | -
688_EXP_4: L-lactaldehyde:NADP+ 1-oxidoreductase | H+_p+1 + methylglyoxal + NADPH + 2.87352 prot_Q6C2C1 -> NADP(+) + (S)-lactaldehyde | cytoplasm | - | YALI0F09097g | -
688_EXP_5: L-lactaldehyde:NADP+ 1-oxidoreductase | H+_p+1 + methylglyoxal + NADPH + 2.81941 prot_Q6C0G5 -> NADP(+) + (S)-lactaldehyde | cytoplasm | - | YALI0F24937g | -
697: lactoylglutathione lyase | methylglyoxal + glutathione + 0.00565888 prot_Q6C4S7 -> (R)-S-lactoylglutathione | cytoplasm | - | YALI0E24057g | -